dTDP-N-acetylthomosamine biosynthesis in an organism or community that the file does not name
Subsystem of GCA_025148125.1 (dienerlab/2026_strain_course), a genome-scale metabolic model of an organism or community that the file does not name. It holds 4 reactions and 5 genes.

reaction | equation | compartment | EC | gene rule | PMID
dTTP:alpha-D-glucose-1-phosphate thymidylyltransferase | Glucose-1-phosphate + TTP <=> PPi + dTDPglucose | cytosol | 2.7.7.24 | CP102267_1_1252 | -
dTDPglucose 4,6-hydro-lyase | dTDPglucose => H2O + dTDP-4-oxo-6-deoxy-D-glucose | cytosol | 4.2.1.46 | CP102267_1_1251 | -
dTDP-4-amino-4,6-dideoxy-D-galactose:2-oxoglutarate aminotransferase | 2-Oxoglutarate + dTDP-4-amino-4,6-dideoxy-D-galactose <=> L-Glutamate + dTDP-4-oxo-6-deoxy-D-glucose | cytosol | 2.6.1.59 | - | -
dTDP-4-amino-4,6-dideoxy-D-glucose acetyltransferase | Acetyl-CoA + dTDP-4-amino-4,6-dideoxy-D-galactose => H+ + CoA + dTDP-4-acetamido-4,6-dideoxy-D-galactose | cytosol | 2.3.1.39 | CP102267_1_1106 or CP102267_1_1975 or CP102267_1_2780 | -